Reactions with no subsystem in Clostridium sp. BNL1100 (part 4 of 5)
Subsystem of Path2Models BMID000000140403, a genome-scale metabolic model of Clostridium sp. BNL1100. It holds 677 reactions and 455 genes.

402. MNXR37931_i
   a cis-Δ3-decenoyl-[acp] + a malonyl-[acp] ⇌ a 3-oxo-cis-Δ5-dodecenoyl-[acp] + CO(2) + holo-[acyl-carrier protein]  (intracellular)
   Genes: MetaCyc_GJVM_2922_MONOMER

403. acyl-ACP:1-acyl-sn-glycerol-3-phosphate 2-O-acyltransferase, EC 2.3.1.51
   a 1,2-diacylglycerol-3-phosphate + holo-[acyl-carrier protein] ⇌ 1-acyl-sn-glycerol 3-phosphate + acyl-[acyl-carrier protein]  (intracellular)
   Genes: MetaCyc_GJVM_995_MONOMER

404. MNXR61508_i, EC 2.3.1.41
   CO(2) + a 3-oxoacyl-[acp] + holo-[acyl-carrier protein] ⇌ a malonyl-[acp] + acyl-[acyl-carrier protein]  (intracellular)
   Genes: MetaCyc_GJVM_479_MONOMER or MetaCyc_GJVM_2779_MONOMER

405. MNXR64038_i, EC 2.3.1.41
   a cis-docos-3-enoyl-[acp] + a malonyl-[acp] ⇌ a cis-delta5-3-oxo-C24:1-[acp] + CO(2) + holo-[acyl-carrier protein]  (intracellular)

406. MNXR38007_i, EC 2.3.1.51
   1-palmitoyl-sn-glycerol 3-phosphate + a palmitoyl-[acp] ⇌ dipalmitoyl phosphatidate + holo-[acyl-carrier protein]  (intracellular)

407. MNXR36854_i, EC 3.1.2.14
   H2O + an oleoyl-[acp] ⇌ oleate + holo-[acyl-carrier protein]  (intracellular)

408. MNXR64047_i, EC 2.3.1.41
   a cis-delta13-C32:1-[acp] + a malonyl-[acp] ⇌ a cis-delta15-3-oxo-C34:1-[acp] + CO(2) + holo-[acyl-carrier protein]  (intracellular)

409. MNXR64034_i, EC 2.3.1.41
   a cis-delta11-C30:1-[acp] + a malonyl-[acp] ⇌ a cis-delta13-3-oxo-C32:1-[acp] + CO(2) + holo-[acyl-carrier protein]  (intracellular)

410. MNXR37885_i, EC 2.3.1.41
   CO(2) + a 3-oxo-palmitoyl-[acp] + holo-[acyl-carrier protein] ⇌ a myristoyl-[acp] + a malonyl-[acp]  (intracellular)

411. MNXR63797_i, EC 2.3.1.41
   H(+) + a myristoyl-[acp] + malonyl-CoA ⇌ CoA + CO(2) + a 3-oxo-palmitoyl-[acp]  (intracellular)
   Genes: MetaCyc_GJVM_479_MONOMER or MetaCyc_GJVM_2779_MONOMER

412. MNXR62640_i, EC 2.5.1.3
   2 H(+) + 2-Methyl-4-amino-5-hydroxymethylpyrimidine diphosphate + 2-(2-carboxy-4-methylthiazol-5-yl)ethyl phosphate ⇌ diphosphate(3-) + CO(2) + thiamine(1+) monophosphate(2-)  (intracellular)
   Genes: MetaCyc_GJVM_2342_MONOMER

413. R03758, EC 1.1.1.103
   2 H(+) + L-2-amino-3-oxobutanoate ⇌ ammonioacetone + CO(2)  (intracellular)

414. MNXR19259_i, EC 1.2.3.13
   2 H(+) + 3-(4-hydroxyphenyl)pyruvate + dioxygen ⇌ CO(2) + H2O + 4-hydroxyphenylacetate  (intracellular)

415. MNXR63793_i, EC 2.3.1.41
   H(+) + a hexanoyl-[acp] + malonyl-CoA ⇌ CoA + CO(2) + a 3-oxo-octanoyl-[acp]  (intracellular)
   Genes: MetaCyc_GJVM_479_MONOMER or MetaCyc_GJVM_2779_MONOMER

416. MNXR37881_i, EC 2.3.1.41
   CO(2) + a 3-oxo-octanoyl-[acp] + holo-[acyl-carrier protein] ⇌ a malonyl-[acp] + a hexanoyl-[acp]  (intracellular)

417. MNXR64045_i, EC 2.3.1.41
   a cis-delta5-C24:1-[acp] + a malonyl-[acp] ⇌ a cis-delta7-3-oxo-C26:1-[acp] + CO(2) + holo-[acyl-carrier protein]  (intracellular)

418. MNXR64020_i, EC 2.3.1.41
   a cis-delta11-3-oxo-C30:1-[acp] + CO(2) + holo-[acyl-carrier protein] ⇌ a cis-delta9-C28:1-[acp] + a malonyl-[acp]  (intracellular)

419. MNXR64009_i, EC 2.3.1.41
   a cis-delta17-C36:1-[acp] + a malonyl-[acp] ⇌ a cis-delta19-3-oxo-C38:1-[acp] + CO(2) + holo-[acyl-carrier protein]  (intracellular)

420. MNXR64084_i, EC 2.3.1.41
   a cis-delta15-C34:1-[acp] + a malonyl-[acp] ⇌ a cis-delta17-3-oxo-C36:1-[acp] + CO(2) + holo-[acyl-carrier protein]  (intracellular)

421. MNXR37413_i, EC 2.3.1.41
   a 3-oxo-pimelyl-[acp] methyl ester + CO(2) + holo-[acyl-carrier protein] ⇌ a glutaryl-[acp] methyl ester + a malonyl-[acp]  (intracellular)

422. MNXR64033_i, EC 2.3.1.41
   a cis-delta7-C26:1-[acp] + a malonyl-[acp] ⇌ a cis-delta9-3-oxo-C28:1-[acp] + CO(2) + holo-[acyl-carrier protein]  (intracellular)

423. MNXR37880_i, EC 2.3.1.41
   CO(2) + a 3-oxo-hexanoyl-[acp] + holo-[acyl-carrier protein] ⇌ a butyryl-[acp] + a malonyl-[acp]  (intracellular)

424. MNXR63792_i, EC 2.3.1.41
   H(+) + a butyryl-[acp] + malonyl-CoA ⇌ CoA + CO(2) + a 3-oxo-hexanoyl-[acp]  (intracellular)
   Genes: MetaCyc_GJVM_479_MONOMER or MetaCyc_GJVM_2779_MONOMER

425. MNXR63794_i, EC 2.3.1.41
   H(+) + an octanoyl-[acp] + malonyl-CoA ⇌ CoA + CO(2) + a 3-oxo-decanoyl-[acp]  (intracellular)
   Genes: MetaCyc_GJVM_479_MONOMER or MetaCyc_GJVM_2779_MONOMER

426. MNXR37882_i, EC 2.3.1.41
   CO(2) + a 3-oxo-decanoyl-[acp] + holo-[acyl-carrier protein] ⇌ an octanoyl-[acp] + a malonyl-[acp]  (intracellular)

427. RXN3O-1803
   a palmitoyl-[acp] + a malonyl-[acp] ⇌ a 3-oxo-stearoyl-[acp] + CO(2) + holo-[acyl-carrier protein]  (intracellular)

428. MNXR63788_i, EC 2.3.1.41
   H(+) + a palmitoyl-[acp] + malonyl-CoA ⇌ a 3-oxo-stearoyl-[acp] + CoA + CO(2)  (intracellular)
   Genes: MetaCyc_GJVM_479_MONOMER or MetaCyc_GJVM_2779_MONOMER

429. MNXR63795_i, EC 2.3.1.41
   H(+) + a decanoyl-[acp] + malonyl-CoA ⇌ CoA + CO(2) + a 3-oxo-dodecanoyl-[acp]  (intracellular)
   Genes: MetaCyc_GJVM_479_MONOMER or MetaCyc_GJVM_2779_MONOMER

430. MNXR37883_i, EC 2.3.1.41
   CO(2) + a 3-oxo-dodecanoyl-[acp] + holo-[acyl-carrier protein] ⇌ a decanoyl-[acp] + a malonyl-[acp]  (intracellular)

431. MNXR64018_i, EC 2.3.1.41
   a cis-delta19-C38:1-[acp] + a malonyl-[acp] ⇌ a cis-delta21-3-oxo-C40:1-[acp] + CO(2) + holo-[acyl-carrier protein]  (intracellular)

432. MNXR37884_i, EC 2.3.1.41
   CO(2) + a 3-oxo-myristoyl-[acp] + holo-[acyl-carrier protein] ⇌ a dodecanoyl-[acp] + a malonyl-[acp]  (intracellular)

433. MNXR63796_i, EC 2.3.1.41
   H(+) + a dodecanoyl-[acp] + malonyl-CoA ⇌ CoA + CO(2) + a 3-oxo-myristoyl-[acp]  (intracellular)
   Genes: MetaCyc_GJVM_479_MONOMER or MetaCyc_GJVM_2779_MONOMER

434. MNXR63219_i
   H(+) + a 2(R)-hydroperoxy fatty acid ⇌ CO(2) + H2O + fatty aldehyde  (intracellular)

435. MNXR62620_i
   2 CO(2) + methanethiol + ethene ⇌ 4-methylthio-2-oxobutanoate + hydroxyl  (intracellular)

436. MNXR62621_i
   H(+) + Fe(2+) + hydrogen peroxide ⇌ Fe(3+) + H2O + hydroxyl  (intracellular)

437. MNXR62372_i
   H(+) + 8-oxo-dGTP ⇌ dGTP(3-) + hydroxyl  (intracellular)

438. MNXR62371_i
   H(+) + 8-oxo-GTP ⇌ GTP + hydroxyl  (intracellular)

439. MNXR24366_i
   H2O + dGTP(3-) + an oxidized flavodoxin ⇌ a reduced flavodoxin + GTP  (intracellular)

440. MNXR24363_i
   H2O + dCTP(3-) + an oxidized flavodoxin ⇌ a reduced flavodoxin + CTP(3-)  (intracellular)

441. MNXR24364_i
   H2O + an oxidized flavodoxin + dUTP(3-) ⇌ UTP (3-) + a reduced flavodoxin  (intracellular)

442. MNXR24365_i
   H2O + dATP + an oxidized flavodoxin ⇌ ATP + a reduced flavodoxin  (intracellular)

443. MNXR14429_i, EC 3.1.3.2, 3.6.1.29, 3.6.1.5
   H(+) + 2 H(+) + UMP(2-) + 2 phosphate ⇌ UTP (3-) + 2 H2O  (intracellular)

444. MNXR9881_i, EC 3.6.1.5
   2 H2O + CTP(3-) ⇌ H(+) + 2 H(+) + CMP + 2 phosphate  (intracellular)

445. MNXR24844_i, EC 2.7.7.72
   ATP + a tRNA precursor + 2 CTP(3-) ⇌ 3 diphosphate(3-) + a tRNA containing a 3' CCA end  (intracellular)
   Genes: MetaCyc_GJVM_2740_MONOMER

446. MNXR24304_i, EC 2.1.3.-
   diphosphate(3-) + AMP + MONOMER0-4166 + phosphate ⇌ carbamoyl phosphate(2-) + EG10487-MONOMER + ATP  (intracellular)
   Genes: MetaCyc_GJVM_1458_MONOMER

447. MNXR55353_i, EC 6.2.1.3
   diphosphate(3-) + (Z)-15-tetracosenoyl-CoA + AMP ⇌ CoA + ATP + nervonate  (intracellular)
   Genes: MetaCyc_GJVM_690_MONOMER or MetaCyc_GJVM_1242_MONOMER or MetaCyc_GJVM_1489_MONOMER or MetaCyc_GJVM_2193_MONOMER or MetaCyc_GJVM_3208_MONOMER or MetaCyc_GJVM_3766_MONOMER

448. RXN66-484
   pristanate + CoA + ATP ⇌ pristanoyl-CoA + diphosphate(3-) + AMP  (intracellular)
   Genes: MetaCyc_GJVM_690_MONOMER or MetaCyc_GJVM_1242_MONOMER or MetaCyc_GJVM_1489_MONOMER or MetaCyc_GJVM_2193_MONOMER or MetaCyc_GJVM_3208_MONOMER or MetaCyc_GJVM_3766_MONOMER

449. RXN66-480
   phytenate: C20H37O2 + ATP + CoA ⇌ phytenoyl-CoA: C41H68N7O17P3S + AMP + diphosphate(3-)  (intracellular)
   Genes: MetaCyc_GJVM_690_MONOMER or MetaCyc_GJVM_1242_MONOMER or MetaCyc_GJVM_1489_MONOMER or MetaCyc_GJVM_2193_MONOMER or MetaCyc_GJVM_3208_MONOMER or MetaCyc_GJVM_3766_MONOMER

450. MNXR1994_i, EC 6.2.1.3
   caprate + CoA + ATP ⇌ diphosphate(3-) + AMP + decanoyl-CoA  (intracellular)
   Genes: MetaCyc_GJVM_690_MONOMER or MetaCyc_GJVM_1242_MONOMER or MetaCyc_GJVM_1489_MONOMER or MetaCyc_GJVM_2193_MONOMER or MetaCyc_GJVM_3208_MONOMER or MetaCyc_GJVM_3766_MONOMER

451. MNXR2010_i, EC 6.2.1.3
   diphosphate(3-) + AMP + oleoyl-CoA(4-) ⇌ CoA + ATP + oleate  (intracellular)
   Genes: MetaCyc_GJVM_690_MONOMER or MetaCyc_GJVM_1242_MONOMER or MetaCyc_GJVM_1489_MONOMER or MetaCyc_GJVM_2193_MONOMER or MetaCyc_GJVM_3208_MONOMER or MetaCyc_GJVM_3766_MONOMER

452. MNXR22988_i, EC 6.2.1.3
   diphosphate(3-) + AMP + acyl-CoA ⇌ CoA + ATP + oleate  (intracellular)
   Genes: MetaCyc_GJVM_690_MONOMER or MetaCyc_GJVM_1242_MONOMER or MetaCyc_GJVM_1489_MONOMER or MetaCyc_GJVM_2193_MONOMER or MetaCyc_GJVM_3208_MONOMER or MetaCyc_GJVM_3766_MONOMER

453. MNXR62726_i, EC 6.2.1.3
   diphosphate(3-) + AMP + eicosapentaenoyl-CoA ⇌ CoA + all-cis-5,8,11,14,17-icosapentaenoate + ATP  (intracellular)
   Genes: MetaCyc_GJVM_690_MONOMER or MetaCyc_GJVM_1242_MONOMER or MetaCyc_GJVM_1489_MONOMER or MetaCyc_GJVM_2193_MONOMER or MetaCyc_GJVM_3208_MONOMER or MetaCyc_GJVM_3766_MONOMER

454. MNXR62670_i, EC 6.2.1.3
   2 H(+) + 3-oxocholest-4-en-26-oate + CoA + ATP ⇌ diphosphate(3-) + AMP + 3-oxocholest-4-en-26-oyl-CoA  (intracellular)
   Genes: MetaCyc_GJVM_690_MONOMER or MetaCyc_GJVM_1242_MONOMER or MetaCyc_GJVM_1489_MONOMER or MetaCyc_GJVM_2193_MONOMER or MetaCyc_GJVM_3208_MONOMER or MetaCyc_GJVM_3766_MONOMER

455. MNXR55347_i, EC 6.2.1.3
   diphosphate(3-) + AMP + α-linolenoyl-CoA ⇌ CoA + ATP + alpha-linolenate  (intracellular)
   Genes: MetaCyc_GJVM_690_MONOMER or MetaCyc_GJVM_1242_MONOMER or MetaCyc_GJVM_1489_MONOMER or MetaCyc_GJVM_2193_MONOMER or MetaCyc_GJVM_3208_MONOMER or MetaCyc_GJVM_3766_MONOMER

456. MNXR22341_i, EC 6.2.1.3
   diphosphate(3-) + AMP + 3-[(3aS,4S,7aS)-7a-methyl-1,5-dioxo-octahydro-1H-inden-4-yl]propanoyl-CoA ⇌ CoA + ATP + 9,17-dioxo-1,2,3,4,10,19-hexanorandrostan-5-oate  (intracellular)
   Genes: MetaCyc_GJVM_690_MONOMER or MetaCyc_GJVM_1242_MONOMER or MetaCyc_GJVM_1489_MONOMER or MetaCyc_GJVM_2193_MONOMER or MetaCyc_GJVM_3208_MONOMER or MetaCyc_GJVM_3766_MONOMER

457. MNXR64141_i, EC 6.2.1.-
   diphosphate(3-) + AMP + a 3-methyl-branched 2,3,4-saturated fatty acyl-CoA ⇌ CoA + ATP + a 3-methyl-branched 2,3,4-saturated fatty acid  (intracellular)
   Genes: MetaCyc_GJVM_690_MONOMER or MetaCyc_GJVM_1242_MONOMER or MetaCyc_GJVM_1489_MONOMER or MetaCyc_GJVM_2193_MONOMER or MetaCyc_GJVM_3208_MONOMER or MetaCyc_GJVM_3766_MONOMER

458. MNXR2015_i, EC 6.2.1.3
   diphosphate(3-) + AMP + linoleoyl-CoA(4-) ⇌ CoA + linoleate + ATP  (intracellular)
   Genes: MetaCyc_GJVM_690_MONOMER or MetaCyc_GJVM_1242_MONOMER or MetaCyc_GJVM_1489_MONOMER or MetaCyc_GJVM_2193_MONOMER or MetaCyc_GJVM_3208_MONOMER or MetaCyc_GJVM_3766_MONOMER

459. RXN66-483
   a 2-methyl branched 2,3,4-saturated fatty acid: + CoA + ATP ⇌ a 2-methyl branched 2,3,4-saturated fatty acyl-CoA: + diphosphate(3-) + AMP  (intracellular)
   Genes: MetaCyc_GJVM_690_MONOMER or MetaCyc_GJVM_1242_MONOMER or MetaCyc_GJVM_1489_MONOMER or MetaCyc_GJVM_2193_MONOMER or MetaCyc_GJVM_3208_MONOMER or MetaCyc_GJVM_3766_MONOMER

460. MNXR2041_i, EC 6.2.1.2, 6.2.1.3
   diphosphate(3-) + AMP + octanoyl-CoA(4-) ⇌ CoA + ATP + octanoate  (intracellular)
   Genes: MetaCyc_GJVM_690_MONOMER or MetaCyc_GJVM_1242_MONOMER or MetaCyc_GJVM_1489_MONOMER or MetaCyc_GJVM_2193_MONOMER or MetaCyc_GJVM_3208_MONOMER or MetaCyc_GJVM_3766_MONOMER

461. MNXR55232_i
   2-Amino-4-hydroxy-6-hydroxymethyl-7,8-dihydropteridine diphosphate + 4-(β-D-ribofuranosyl)aminobenzene-5'-phosphate ⇌ 2 H(+) + diphosphate(3-) + 7,8-H2pterin-6-yl-methyl-4-(β-D-ribofuranosyl)aminobenzene 5'-phosphate  (intracellular)
   Genes: MetaCyc_GJVM_1011_MONOMER

462. Deoxynucleoside triphosphate:DNA deoxynucleotidyltransferase, EC 2.7.7.31, 2.7.7.49, 2.7.7.7
   2'-deoxyribonucleoside triphosphate + DNA ⇌ diphosphate(3-) + DNA  (intracellular)
   Genes: MetaCyc_GJVM_979_MONOMER or MetaCyc_GJVM_2_MONOMER or MetaCyc_GJVM_164_MONOMER or MetaCyc_GJVM_264_MONOMER or MetaCyc_GJVM_1232_MONOMER or MetaCyc_GJVM_1448_MONOMER or MetaCyc_GJVM_2297_MONOMER or MetaCyc_GJVM_2469_MONOMER or MetaCyc_GJVM_3560_MONOMER

463. MNXR36856_i, EC 3.1.21.3
   ATP + DNA ⇌ ADP + a double stranded DNA with 5'-terminal phosphate + phosphate  (intracellular)
   Genes: MetaCyc_GJVM_3383_MONOMER

464. MNXR61738_i, EC 3.2.2.21
   DNA + an alkylated nucleobase ⇌ an alkylated DNA + H2O  (intracellular)
   Genes: MetaCyc_GJVM_2999_MONOMER or MetaCyc_GJVM_3906_MONOMER

465. MNXR36846_i, EC 3.1.11.2
   DNA ⇌ DNA + a nucleoside monophosphate  (intracellular)
   Genes: MetaCyc_GJVM_3899_MONOMER

466. MNXR61637_i, EC 3.1.11.6
   H2O + single-stranded DNA ⇌ a single-stranded oligodeoxyribonucleotide + a nucleoside monophosphate  (intracellular)
   Genes: MetaCyc_GJVM_2242_MONOMER or MetaCyc_GJVM_2243_MONOMER

467. 5'-ribonucleotide phosphohydrolase, EC 3.1.3.31, 3.1.3.5
   H2O + a nucleoside monophosphate ⇌ ribonucleoside + phosphate  (intracellular)
   Genes: MetaCyc_GJVM_687_MONOMER or MetaCyc_GJVM_2881_MONOMER

468. MNXR36946_i, EC 3.6.1.19
   H2O + ribonucleoside triphosphate ⇌ H(+) + diphosphate(3-) + a nucleoside monophosphate  (intracellular)
   Genes: MetaCyc_GJVM_1034_MONOMER or MetaCyc_GJVM_2072_MONOMER

469. MNXR38001_i, EC 3.1.13.5
   a tRNA precursor with a 5' extension and a short 3' extension ⇌ a tRNA precursor with a 5' extension + a nucleoside monophosphate  (intracellular)

470. MNXR37999_i, EC 2.7.7.56
   ribonucleoside diphosphate + a tRNA precursor with a 5' extension ⇌ a tRNA precursor with a 5' extension and a short 3' extension + phosphate  (intracellular)
   Genes: MetaCyc_GJVM_1033_MONOMER or MetaCyc_GJVM_2740_MONOMER

471. MNXR19665_i, EC 3.1.26.5
   a tRNA precursor with a 5' extension and a short 3' extension ⇌ a single-stranded RNA + a tRNA precursor with a short 3' extension  (intracellular)
   Genes: MetaCyc_GJVM_4113_MONOMER

472. MNXR19663_i, EC 3.1.26.3
   RNase III mRNA processing substrate ⇌ RNase III processing product mRNA + 2 a single-stranded RNA  (intracellular)
   Genes: MetaCyc_GJVM_1764_MONOMER

473. MNXR24308_i, EC 3.1.26.5
   a tRNA precursor with a 5' extension ⇌ a single-stranded RNA + an uncharged tRNA  (intracellular)

474. MNXR38000_i, EC 2.7.7.56
   ribonucleoside diphosphate + an uncharged tRNA ⇌ a tRNA precursor with a short 3' extension + phosphate  (intracellular)
   Genes: MetaCyc_GJVM_1033_MONOMER or MetaCyc_GJVM_2740_MONOMER

475. MNXR38002_i, EC 3.1.13.5
   a tRNA precursor with a short 3' extension ⇌ an uncharged tRNA + a nucleoside monophosphate  (intracellular)

476. MNXR37944_i, EC 3.1.13.1
   a tRNA precursor with a 5' extension and a long 3' trailer ⇌ a tRNA precursor with a 5' extension + a nucleoside monophosphate  (intracellular)
   Genes: MetaCyc_GJVM_2689_MONOMER

477. MNXR37998_i, EC 3.1.13.1
   a tRNA precursor with a 5' extension and a long 3' trailer ⇌ a tRNA precursor with a 5' extension and a short 3' extension + a nucleoside monophosphate  (intracellular)
   Genes: MetaCyc_GJVM_2018_MONOMER

478. MNXR24313_i, EC 3.1.26.12
   a polycistronic tRNA precursor ⇌ a tRNA precursor with a 5' extension and a short 3' extension + a polycistronic tRNA precursor  (intracellular)

479. MNXR24306_i, EC 3.1.26.12
   a polycistronic tRNA precursor ⇌ a polycistronic tRNA precursor + a tRNA precursor with a 5' extension and a long 3' trailer  (intracellular)

480. RXN0-7023
   RNase R degradation substrate RNA: + H2O ⇌ a nucleoside monophosphate + a diribonucleotide:  (intracellular)
   Genes: MetaCyc_GJVM_2689_MONOMER

481. MNXR61655_i, EC 3.1.26.4
   H2O + a RNA-DNA hybrid ⇌ DNA + a nucleoside monophosphate  (intracellular)
   Genes: MetaCyc_GJVM_1804_MONOMER or MetaCyc_GJVM_2681_MONOMER

482. ATP:streptomycin 3''-adenylyltransferase, EC 2.7.7.47
   diphosphate(3-) + 3''-adenylylstreptomycin(2+) ⇌ streptomycin(3+) + ATP  (intracellular)
   Genes: MetaCyc_GJVM_970_MONOMER

483. MNXR55148_i
   H(+) + ATP + coenzyme gamma-F420-2(4-) ⇌ H(+) + diphosphate(3-) + coenzyme F390 (adenosine)  (intracellular)
   Genes: MetaCyc_GJVM_863_MONOMER or MetaCyc_GJVM_1091_MONOMER or MetaCyc_GJVM_1746_MONOMER or MetaCyc_GJVM_1901_MONOMER or MetaCyc_GJVM_2075_MONOMER or MetaCyc_GJVM_4034_MONOMER

484. MNXR62077_i, EC 6.2.1.17
   diphosphate(3-) + AMP + propanoyl-CoA ⇌ CoA + ATP + propionate  (intracellular)
   Genes: MetaCyc_GJVM_1242_MONOMER

485. MNXR14612_i, EC 2.7.7.48, 2.7.7.6
   diphosphate(3-) + RNA ⇌ RNA + ribonucleoside triphosphate  (intracellular)
   Genes: MetaCyc_GJVM_338_MONOMER or MetaCyc_GJVM_464_MONOMER

486. MNXR17217_i, EC 2.7.7.56, 2.7.7.8
   RNA + ribonucleoside diphosphate ⇌ RNA + phosphate  (intracellular)
   Genes: MetaCyc_GJVM_2018_MONOMER or MetaCyc_GJVM_1033_MONOMER or MetaCyc_GJVM_2740_MONOMER

487. MNXR63715_i, EC 2.5.1.39
   4-hydroxybenzoate + all-trans-Heptaprenyl diphosphate ⇌ diphosphate(3-) + 3-heptaprenyl-4-hydroxybenzoate  (intracellular)
   Genes: MetaCyc_GJVM_772_MONOMER or MetaCyc_GJVM_2150_MONOMER

488. MNXR56197_i, EC 2.5.1.39
   H(+) + diphosphate(3-) + 3-decaprenyl-4-hydroxybenzoate ⇌ 4-hydroxybenzoate + all-trans-decaprenyl diphosphate  (intracellular)
   Genes: MetaCyc_GJVM_772_MONOMER or MetaCyc_GJVM_2150_MONOMER

489. MNXR21421_i, EC 2.5.1.39
   4-hydroxybenzoate + a polyisoprenyl diphosphate ⇌ diphosphate(3-) + a 4-hydroxy-3-polyprenylbenzoate  (intracellular)
   Genes: MetaCyc_GJVM_772_MONOMER or MetaCyc_GJVM_2150_MONOMER

490. MNXR64146_i, EC 6.2.1.-
   diphosphate(3-) + AMP + a (R)-2-hydroxy straight chain 2,3,4-saturated fatty acyl CoA ⇌ CoA + ATP + a (R)-2-hydroxy straight chain 2,3,4-saturated fatty acid  (intracellular)

491. MNXR63935_i, EC 2.5.1.75
   Dimethylallyl diphosphate + polynucleotide ⇌ diphosphate(3-) + a tRNA containing N6-dimethylallyladenosine  (intracellular)
   Genes: MetaCyc_GJVM_2006_MONOMER

492. MNXR20176_i, EC 6.3.4.15
   a biotinylated [BCCP monomer] + diphosphate(3-) + AMP ⇌ a [biotin-carboxyl-carrier protein monomer] + ATP + biotin  (intracellular)
   Genes: MetaCyc_GJVM_132_MONOMER

493. MNXR62071_i, EC 2.7.7.19
   ATP + messenger RNA ⇌ diphosphate(3-) + messenger RNA  (intracellular)
   Genes: MetaCyc_GJVM_2740_MONOMER

494. diphosphate phosphohydrolase, EC 3.6.1.1
   H(+) + 2 phosphate ⇌ diphosphate(3-) + H2O  (intracellular)
   Genes: MetaCyc_GJVM_270_MONOMER or MetaCyc_GJVM_2736_MONOMER

495. MNXR63196_i, EC 6.3.4.19
   2 H(+) + diphosphate(3-) + AMP + a [tRNAIle2]-2-lysidine34 ⇌ a [tRNAIle2]-cytidine34 + ATP + L-lysinium(1+)  (intracellular)
   Genes: MetaCyc_GJVM_78_MONOMER

496. MNXR22215_i
   2 Fe(2+) + 2 dioxygen ⇌ 2 Fe(3+) + 2 superoxide  (intracellular)

497. superoxide:superoxide oxidoreductase, EC 1.15.1.1
   2 H(+) + 2 superoxide ⇌ hydrogen peroxide + dioxygen  (intracellular)
   Genes: MetaCyc_GJVM_1767_MONOMER

498. MNXR22261_i, EC 1.4.3.19
   H(+) + 2-iminoacetate + hydrogen peroxide ⇌ glycine + dioxygen  (intracellular)

499. MNXR63891_i, EC 4.1.2.5
   2-amino-3-hydroxybutanoic acid ⇌ glycine + acetaldehyde  (intracellular)
   Genes: MetaCyc_GJVM_1703_MONOMER or MetaCyc_GJVM_1991_MONOMER

500. fluoroacetaldehyde:L-threonine aldehydetransferase, EC 2.2.1.8
   4-fluoro-L-threonine zwitterion + acetaldehyde ⇌ L-threonine zwitterion + fluoroacetaldehyde  (intracellular)

501. MNXR37809_i, EC 1.13.11.11, 1.13.11.52
   2 H(+) + dioxygen + L-tryptophan zwitterion ⇌ N-formylkynurenine  (intracellular)
   Genes: MetaCyc_GJVM_1731_MONOMER

502. MNXR63782_i, EC 1.4.3.4
   H2O + dioxygen + monoamine ⇌ hydrogen peroxide + aldehyde + an alkylamine  (intracellular)
   Genes: MetaCyc_GJVM_2100_MONOMER

503. rubredoxin:superoxide oxidoreductase, EC 1.15.1.2
   2 H(+) + superoxide + a reduced rubredoxin ⇌ hydrogen peroxide + an oxidized rubredoxin  (intracellular)
   Genes: MetaCyc_GJVM_4089_MONOMER

504. MNXR37479_i
   intracellular S0 + holo-[acyl-carrier protein] ⇌ a perthiol + intracellular S0  (intracellular)

505. MNXR22348_i
   NADH(2-) + H2O ⇌ (6S)-6beta-hydroxy-1,4,5,6-tetrahydronicotinamide adenine dinucleotide  (intracellular)

506. MNXR22349_i
   NADH(2-) + H2O ⇌ (6R)-6beta-hydroxy-1,4,5,6-tetrahydronicotinamide adenine dinucleotide  (intracellular)

507. MNXR37108_i, EC 6.3.2.17
   a tetrahydrofolate-glutamate + ATP + L-glutamate ⇌ a tetrahydrofolate-glutamate + ADP + phosphate  (intracellular)
   Genes: MetaCyc_GJVM_1220_MONOMER

508. MNXR37935_i, EC 6.3.2.17
   a 5,10-methylene-tetrahydrofolate + ATP + L-glutamate ⇌ a 5,10-methylene-tetrahydrofolate + ADP + phosphate  (intracellular)
   Genes: MetaCyc_GJVM_1220_MONOMER

509. MNXR23192_i
   H(+) + HSO(3)(-) ⇌ HSO(3)(-)  (intracellular)

510. MNXR21811_i, EC 1.8.99.1
   3 H2O + [DsrC] persulfide ⇌ HSO(3)(-) + a DsrC protein with an intramolecular disulfide bond  (intracellular)
   Genes: MetaCyc_GJVM_1946_MONOMER

511. MNXR21792_i
   a DsrC protein with an intramolecular disulfide bond ⇌ a DsrC sulfur carrier protein  (intracellular)

512. MNXR21790_i, EC 1.8.99.1
   3 H2O + [DsrC] persulfide ⇌ HSO(3)(-) + a DsrC sulfur carrier protein  (intracellular)
   Genes: MetaCyc_GJVM_1946_MONOMER

513. MNXR55516_i, EC 1.1.5.3, 1.1.99.5
   Ubiquinone-8 + sn-glycerol 3-phosphate(2-) ⇌ ubiquinol-8 + glycerone phosphate  (intracellular)
   Genes: MetaCyc_GJVM_2532_MONOMER

514. MNXR49865_i, EC 1.1.5.3
   glycerone phosphate + an electron-transfer-related quinol ⇌ an electron-transfer-related quinone + sn-glycerol 3-phosphate(2-)  (intracellular)
   Genes: MetaCyc_GJVM_2532_MONOMER

515. MNXR49244_i, EC 1.1.5.-
   pyruvate + an electron-transfer-related quinol ⇌ an electron-transfer-related quinone + (R)-lactate  (intracellular)

516. MNXR63856_i
   sn-glycerol 1-phosphate(2-) + a diacylglycerol prolipoprotein ⇌ a prolipoprotein + sn-glycerol 3-phosphate(2-)  (intracellular)
   Genes: MetaCyc_GJVM_1469_MONOMER

517. MNXR61999_i, EC 1.1.2.3
   (S)-lactate + 2 ferricytochrome c ⇌ 2 a reduced c-type cytochrome + pyruvate  (intracellular)
   Genes: MetaCyc_GJVM_135_MONOMER or MetaCyc_GJVM_725_MONOMER

518. MNXR61854_i, EC 4.1.3.3
   pyruvate + N-acetyl-alpha-D-mannosamine ⇌ N-acetylneuraminate  (intracellular)
   Genes: MetaCyc_GJVM_3069_MONOMER

519. MNXR22557_i
   pyruvate + hydroxylamine ⇌ H2O + pyruvate oxime  (intracellular)

520. MNXR20332_i, EC 5.3.3.8
   a cis-3-enoyl-CoA ⇌ a trans-2-enoyl-CoA  (intracellular)

521. MNXR61806_i, EC 3.4.24.32, 3.5.1.28
   H2O + peptidoglycan ⇌ N-acetylmuramate + a peptide  (intracellular)
   Genes: MetaCyc_GJVM_1031_MONOMER or MetaCyc_GJVM_1831_MONOMER or MetaCyc_GJVM_3632_MONOMER or MetaCyc_GJVM_3704_MONOMER or MetaCyc_GJVM_3876_MONOMER

522. ATP:protein phosphotransferase, EC 2.7.1.13, 2.7.11.1, 2.7.11.10, 2.7.11.11, 2.7.11.12, 2.7.11.13, 2.7.11.17, 2.7.11.21, 2.7.11.22, 2.7.11.24, 2.7.11.25, 2.7.11.30, 2.7.11.8, 2.7.11.9, 2.7.12.1, 2.7.12.2
   ATP + protein polypeptide chain ⇌ a phosphoprotein + ADP  (intracellular)
   Genes: MetaCyc_GJVM_1511_MONOMER or MetaCyc_GJVM_105_MONOMER or MetaCyc_GJVM_1874_MONOMER

523. MNXR20243_i, EC 2.5.1.-
   O-phosphonato-L-homoserine(2-) + L-cysteine zwitterion ⇌ L-cystathionine dizwitterion + phosphate  (intracellular)
   Genes: MetaCyc_GJVM_1797_MONOMER

524. MNXR21031_i
   (5-hydroxyindol-3-yl)acetaldehyde + L-cysteine zwitterion ⇌ 5-hydroxyindole thiazolidine carboxylate + H2O  (intracellular)

525. MNXR61965_i, EC 5.3.1.12
   keto-D-fructuronate ⇌ D-glucuronate  (intracellular)
   Genes: MetaCyc_GJVM_227_MONOMER

526. citrate hydroxymutase, EC 4.2.1.3
   isocitrate(3-) ⇌ citrate  (intracellular)
   Genes: Clo1100_2582

527. 3-isopropylmalate dehydratase, EC 4.2.1.33
   (2S)-2-isopropylmalate(2-) ⇌ (2R,3S)-3-isopropylmalate(2-)  (intracellular)
   Genes: Clo1100_0122 or Clo1100_0123 or MetaCyc_GJVM_122_MONOMER or MetaCyc_GJVM_123_MONOMER

528. MNXR23438_i
   H2O + 7H-purine ⇌ 2 H(+) + 8-hydroxypurine  (intracellular)

529. MNXR23439_i
   H2O + 8-hydroxypurine ⇌ 6,8-dihydroxypurine  (intracellular)

530. MNXR23436_i
   H2O + hypoxanthine ⇌ 6,8-dihydroxypurine  (intracellular)

531. MNXR63612_i
   H2O + 6,8-dihydroxypurine ⇌ 4 H(+) + urate  (intracellular)

532. MNXR61726_i, EC 3.2.1.78
   H2O + mannan ⇌ mannotetraose  (intracellular)
   Genes: MetaCyc_GJVM_1826_MONOMER

533. MNXR20037_i, EC 5.3.3.14
   a cis-Δ3-decenoyl-[acp] ⇌ a trans-Δ2-decenoyl-[acp]  (intracellular)

534. MNXR62606_i, EC 3.1.1.29
   H2O + Asn-tRNA(Asn) ⇌ 2 H(+) + L-asparagine zwitterion + tRNA(Asn)  (intracellular)
   Genes: MetaCyc_GJVM_3808_MONOMER

535. MNXR61873_i, EC 3.1.1.29
   H2O + N-substituted aminoacyl-tRNA ⇌ an N-substituted amino acid + polynucleotide  (intracellular)
   Genes: MetaCyc_GJVM_3808_MONOMER

536. MNXR63853_i
   polynucleotide ⇌ tRNA containing 5,6-dihydrouridine  (intracellular)
   Genes: MetaCyc_GJVM_3118_MONOMER

537. MNXR62348_i, EC 3.4.16.4
   a peptidoglycan dimer (meso-diaminopimelate containing) + 2 H2O ⇌ a peptidoglycan with D,D cross-links (meso-diaminopimelate containing) + 2 D-alanine zwitterion + Undecaprenyl diphosphate  (intracellular)
   Genes: MetaCyc_GJVM_127_MONOMER or MetaCyc_GJVM_1053_MONOMER or MetaCyc_GJVM_1483_MONOMER or MetaCyc_GJVM_1545_MONOMER or MetaCyc_GJVM_2027_MONOMER or MetaCyc_GJVM_2068_MONOMER or MetaCyc_GJVM_3780_MONOMER

538. UDP-N-acetylmuramoyl-L-alanyl-D-glutamyl-6-carboxy-L-lysyl-D-alanyl-D-alanine carboxypeptidase, EC 3.4.17.8
   D-alanine zwitterion + UDP-N-acetylmuramoyl-L-alanyl-D-glutamyl-meso-2,6-diaminoheptanedioate-D-alanine(4-) ⇌ UDP-N-acetylmuramoyl-L-alanyl-D-glutamyl-6-carboxy-L-lysyl-D-alanyl-D-alanine + H2O  (intracellular)
   Genes: MetaCyc_GJVM_127_MONOMER or MetaCyc_GJVM_1053_MONOMER or MetaCyc_GJVM_1483_MONOMER or MetaCyc_GJVM_1545_MONOMER or MetaCyc_GJVM_2027_MONOMER or MetaCyc_GJVM_2068_MONOMER or MetaCyc_GJVM_3780_MONOMER

539. MNXR62269_i, EC 2.7.8.-
   UDP-N-acetylmuramoyl-L-alanyl-D-glutamyl-6-carboxy-L-lysyl-D-alanyl-D-alanine + trans,octacis-decaprenyl phosphate ⇌ N-acetylmuramoyl-pentapeptide-diphospho-decaprenol + UMP(2-)  (intracellular)
   Genes: MetaCyc_GJVM_1477_MONOMER

540. MNXR62270_i, EC 2.4.1.227
   H(+) + N-acetylglucosamine--N-acetylmuramyl-(pentapeptide) pyrophosphoryl-decaprenol + UDP ⇌ N-acetylmuramoyl-pentapeptide-diphospho-decaprenol + UDP-N-acetyl-alpha-D-glucosamine(2-)  (intracellular)
   Genes: MetaCyc_GJVM_1479_MONOMER

541. MNXR62354_i, EC 2.4.1.227
   H(+) + N-acetylmuramoyl-L-alanyl-D-glutamyl-L-lysyl-D-alanine-diphosphoundecaprenyl-N-acetylglucosamine + UDP ⇌ N-acetylmuramoyl-L-alanyl-γ-D-glutamyl-L-lysyl- D-alanyl-diphosphoundecaprenol + UDP-N-acetyl-alpha-D-glucosamine(2-)  (intracellular)
   Genes: MetaCyc_GJVM_1479_MONOMER

542. MNXR37391_i, EC 2.7.8.13
   ditrans,octacis-undecaprenyl phosphate + UDP-N-acetylmuramoyl-L-alanyl-γ-D-glutamyl-L-lysyl-D-alanine ⇌ N-acetylmuramoyl-L-alanyl-γ-D-glutamyl-L-lysyl- D-alanyl-diphosphoundecaprenol + UMP(2-)  (intracellular)
   Genes: MetaCyc_GJVM_1477_MONOMER